Automatically generated model for Zebrafish-Muscle-wt - Zebrafish-Muscle-wt (SimonLammmm/ad-pd-retinoid): Biosynthesis of unsaturated fatty acids
Organism: an organism or community that the file does not name
5 reactions.
The model file names no subsystems; reactions are grouped by the subsystem or pathway that their identifiers have in BiGG, VMH, KEGG or MetaCyc, so a group may be only a fragment of its pathway.

1. [mitochondria], EC 2.3.1.16
   Acetyl-CoA [mitochondrial matrix] + C226coa c [mitochondrial inner membrane] <=> CoA [mitochondrial matrix] + (6Z,9Z,12Z,15Z,18Z,21Z)-3-Oxotetracosahexa-6,9,12,15,18,21-enoyl-CoA [mitochondrial inner membrane]
   KEGG R07937

2. [mitochondrial inner membrane], EC 2.3.1.16
   Acetyl-CoA [mitochondrial matrix] + C226coa c [mitochondrial inner membrane] <=> CoA [mitochondrial matrix] + (6Z,9Z,12Z,15Z,18Z,21Z)-3-Oxotetracosahexa-6,9,12,15,18,21-enoyl-CoA [mitochondrial inner membrane]
   KEGG R07937

3. [mitochondria], EC 2.3.1.16
   Acetyl-CoA + Dcsptn1coa c <=> CoA + (6Z,9Z,12Z,15Z,18Z)-3-Oxotetracosapenta-6,9,12,15,18-enoyl-CoA  (mitochondrial matrix)
   KEGG R07953

4. [mitochondrial inner membrane], EC 2.3.1.16
   Acetyl-CoA + Dcsptn1coa c <=> CoA + (6Z,9Z,12Z,15Z,18Z)-3-Oxotetracosapenta-6,9,12,15,18-enoyl-CoA  (mitochondrial matrix)
   KEGG R07953

5. Icosanoyl-CoA hydrolase [cytosol], EC 3.1.2.2
   H2O + Arachidyl-CoA => CoA + Arachidic acid  (cytoplasm)
   KEGG R08175